One subsystem of Gut microbiome atlas model msp_0488, a genome-scale metabolic model of Acidaminococcus massiliensis (metagenomic species pangenome msp_0488): 3 reactions.
The model file names no subsystems; reactions are grouped by the subsystem or pathway that their identifiers have in BiGG, VMH, KEGG or MetaCyc, so a group may be only a fragment of its pathway.

1. 3-Methylcatechol:oxygen 2,3-oxidoreductase(decyclizing), EC 1.13.11.2
   O2 + 3-Methylcatechol -> H+ + 2-Hydroxy-6-oxo-hept-2,4-dienoate  (cytosol)

2. 4-Methylcatechol:oxygen 2,3-oxidoreductase(decyclizing), EC 1.13.11.2
   O2 + 4-Methylcatechol -> H+ + 2-Hydroxy-5-methyl-cis,cis-muconic semialdehyde  (cytosol)

3. 4-hydroxy-2-oxopentanoate aldolase(p-xylene), EC 4.1.3.-
   Pyruvate + Propanal <-> 4-Hydroxy-2-oxohexanoate  (cytosol)

Subsystem: Xylene degradation